Glycine, serine and threonine metabolism in Yarrowia lipolytica
Subsystem of Genome-scale model of Yarrowia lipolytica W29 (yhong075-sketch/iyali26_gem), a genome-scale metabolic model of Yarrowia lipolytica. It holds 32 reactions and 26 genes.

reaction | equation | compartment | EC | gene rule | PMID
Aminoacetone:oxygen oxidoreductase(deaminating)(flavin-containing) | H2O + oxygen + aminoacetone → ammonium + hydrogen peroxide + methylglyoxal + H+_p+1 | cytoplasm | 1.4.3.4, 1.4.3.21, 1.4.3.6 | YALI1_A16422g | -
aspartate-semialdehyde dehydrogenase | H+_p+1 + NADPH + 4-phospho-L-aspartate → phosphate + NADP(+)_C21H28N7O17P3 + L-aspartate 4-semialdehyde | cytoplasm | 1.2.1.11 | YALI1_D16809g | -
homoserine dehydrogenase (NADP) | H+_p+1 + NADPH + L-aspartate 4-semialdehyde → NADP(+)_C21H28N7O17P3 + L-homoserine | cytoplasm | 1.1.1.3 | YALI1_D01188g | -
L-allo-threonine dehydrogenase | NADP(+)_C21H28N7O17P3 + L-allothreonine ⇌ H+_p+1 + NADPH + L-2-amino-3-oxobutanoate | cytoplasm | 1.1.1.381 | YALI1_C09773g | -
phosphoserine phosphatase (L-serine) | H2O + 3-phospho-serine + 2 H+_p+1 → phosphate + L-serine | cytoplasm | 3.1.3.3 | YALI1_B26749g | -
cystathionine beta-synthase | L-homocysteine + L-serine → H2O + L-cystathionine | cytoplasm | 4.2.1.22 | COBRAProtein253 | -
cystathionine g-lyase | H2O + L-cystathionine → ammonium + 2-oxobutanoate + L-cysteine | cytoplasm | 4.4.1.1, 4.4.1.13 | YALI1_D00614g or YALI1_F08705g | -
glycine hydroxymethyltransferase | L-serine + THF ⇌ H2O + 5,10-methylenetetrahydrofolate + L-glycine | cytoplasm | 2.1.2.1 | YALI1_D28569g or YALI1_E19557g | -
L-Serine:glyoxylate aminotransferase | glyoxylate + L-serine ⇌ L-glycine + hydroxypyruvate | cytoplasm | 2.6.1.45, 2.6.1.44 | YALI1_E19852g | -
L-Serine:pyruvate aminotransferase | pyruvate + L-serine ⇌ L-alanine + hydroxypyruvate | cytoplasm | 2.6.1.51, 2.6.1.44 | YALI1_E19852g | -
glyoxylate/hydroxypyruvate reductase | hydroxypyruvate ⇌ Glycerate | cytoplasm | - | COBRAProtein996 | -
glycine:oxygen oxidoreductase;Aminoacetic acid:oxygen oxidoreductase | H2O + oxygen + L-glycine → ammonium + glyoxylate + hydrogen peroxide | cytoplasm | - | YALI1_F39058g | -
L-serine deaminase | L-serine → pyruvate + ammonium | cytoplasm | 4.3.1.19, 4.2.1.22, 4.3.1.15, 4.3.1.17, 4.2.3.1, 4.1.99.1, 4.2.1.13 | COBRAProtein470 | -
L-serine dehydrogenase | NADP(+)_C21H28N7O17P3 + L-serine → 2 H+_p+1 + NADPH + L-alpha-formylglycine | cytoplasm | 1.1.1.276 | YALI1_C09773g | -
phosphoserine transaminase | L-glutamate + 3-phospho-hydroxypyruvate + H+_p+1 → 2-oxoglutarate + 3-phospho-serine | cytoplasm | 2.6.1.52 | YALI1_F09598g | -
serine racemase | L-serine ⇌ D-serine | cytoplasm | 5.1.1.18, 5.1.1.1, 5.1.1.10 | YALI1_B25395g | -
glycine C-acetyltransferase | CoA + L-2-amino-3-oxobutanoate → acetyl-CoA + L-glycine | cytoplasm | 2.3.1.29, 2.3.1.37 | - | -
homoserine kinase | ATP + L-homoserine → ADP + O-phospho-L-homoserine | cytoplasm | 2.7.1.39 | YALI1_F17962g | -
threonine synthase | H2O + O-phospho-L-homoserine → phosphate + L-threonine | cytoplasm | 4.2.3.1 | YALI1_F30459g | -
L-threonine deaminase | L-threonine → ammonium + 2-oxobutanoate | cytoplasm | 4.3.1.19, 4.3.1.17 | COBRAProtein470 | -
threonine aldolase | L-threonine → acetaldehyde + L-glycine | cytoplasm | 4.1.2.5, 2.1.2.1, 4.1.2.48 | COBRAProtein461 | -
aspartate kinase | ATP + L-aspartate → ADP + 4-phospho-L-aspartate | cytoplasm | 2.7.2.4 | YALI1_D14532g | -
glycine hydroxymethyltransferase | THF + L-serine → H2O + 5,10-methylenetetrahydrofolate + L-glycine | mitochondria | 2.1.2.1 | YALI1_D28569g or YALI1_E19557g | -
glycine-cleavage complex (lipoamide) | L-glycine + lipoamide → CO2 + S(8)-aminomethyldihydrolipoamide | mitochondria | 1.8.1.4, 2.1.2.10 | COBRAProtein387 and YALI1_F04082g and YALI1_D26360g and COBRAProtein385 | -
glycine-cleavage system (lipoamide) | THF + S(8)-aminomethyldihydrolipoamide → 5,10-methylenetetrahydrofolate + ammonium + dihydrolipoamide | mitochondria | 1.8.1.4, 2.1.2.10 | COBRAProtein387 and YALI1_F04082g and YALI1_D26360g and COBRAProtein385 | -
glycine-cleavage complex (lipoamide) | NAD + dihydrolipoamide → NADH + lipoamide | mitochondria | 1.8.1.4, 2.1.2.10 | COBRAProtein387 and YALI1_F04082g and YALI1_D26360g and COBRAProtein385 | -
glycine-cleavage complex (lipoylprotein) | H+_p+1 + L-glycine + lipoylprotein → CO2 + S(8)-aminomethyldihydrolipoylprotein | mitochondria | 1.4.4.2 | COBRAProtein385 | -
glycine-cleavage complex (lipoylprotein) | THF + S(8)-aminomethyldihydrolipoylprotein → 5,10-methylenetetrahydrofolate + ammonium + dihydrolipoylprotein | mitochondria | 2.1.2.10 | YALI1_F04082g | -
glycine-cleavage complex (lipoylprotein) | NAD + dihydrolipoylprotein → H+_p+1 + NADH + lipoylprotein | mitochondria | 1.8.1.4 | YALI1_D26360g | -
L-allo-threonine aldolase | L-allothreonine → acetaldehyde + L-glycine | cytoplasm | 4.1.2.5, 2.1.2.1, 4.1.2.48, 4.1.2.49 | COBRAProtein461 | -
L-threonine deaminase | L-threonine → 2-oxobutanoate + ammonium | mitochondria | 4.3.1.19 | YALI1_D03047g | -
phosphoglycerate dehydrogenase | NAD + 3-phosphoglycerate → NADH + 3-phospho-hydroxypyruvate | cytoplasm | 1.1.1.95, 1.1.1.399 | YALI1_F13505g | -

Genes: YALI1_A16422g, YALI1_D14532g, YALI1_D16809g, COBRAProtein253, YALI1_D00614g, YALI1_F08705g, YALI1_D28569g, YALI1_E19557g, COBRAProtein387, YALI1_F04082g, YALI1_D26360g, COBRAProtein385, YALI1_D01188g, YALI1_F17962g, COBRAProtein461, YALI1_C09773g, COBRAProtein470, YALI1_D03047g, YALI1_F13505g, YALI1_B26749g, YALI1_F09598g, YALI1_F30459g, YALI1_E19852g, YALI1_B25395g, COBRAProtein996, YALI1_F39058g